Path2Models BMID000000141363: Glycine, serine and threonine metabolism
Organism: Rubrivivax gelatinosus (strain NBRC 100245 / IL144)
30 reactions and 38 genes.
The model assigns no subsystems; reactions are grouped by the KEGG pathway of their KEGG reaction, so a group may be only a fragment of its pathway. Arrows are two-way because the pipeline did not curate directions.

1. L-serine hydro-lyase (adding homocysteine; L-cystathionine-forming) (MNXR1363_i), EC 4.2.1.22
   H2O + L-cystathionine dizwitterion ⇌ homocysteine zwitterion + L-serine  (intracellular)
   Genes: RGE_20080

2. Trimethylaminoacetate:L-homosysteine S-methyltransferase (MNXR949_i), EC 2.1.1.5
   homocysteine zwitterion + betaine ⇌ N,N-dimethylglycine zwitterion + L-methionine zwitterion  (intracellular)
   Genes: RGE_02080 or RGE_02540 or RGE_11490

3. O-phospho-L-serine phosphohydrolase (MNXR4486_i), EC 3.1.3.2, 3.1.3.26, 3.1.3.3, 3.1.3.8
   H2O + O-phospho-L-serine ⇌ L-serine + phosphate  (intracellular)
   Genes: RGE_26930 or RGE_32950

4. 5,10-Methylenetetrahydrofolate:glycine hydroxymethyltransferase (MNXR2619_i), EC 2.1.2.1
   (6R)-5,10-methylenetetrahydrofolate + H2O + glycine ⇌ L-serine + (6S)-5,6,7,8-tetrahydrofolate  (intracellular)
   Genes: RGE_02450 or RGE_38960 or RGE_15960

5. L-serine ammonia-lyase (MNXR4812_i), EC 4.2.1.13, 4.3.1.15, 4.3.1.17, 4.3.1.19
   NH4(+) + pyruvate ⇌ L-serine  (intracellular)
   Genes: RGE_07090 or RGE_15930 or RGE_00690 or RGE_08060 or RGE_13660

6. CDP-diacylglycerol:L-serine 3-phosphatidyltransferase (MNXR58187_i), EC 2.7.8.8
   H(+) + CMP + 3-sn-phosphatidyl-L-serine ⇌ a CDP-diacylglycerol + L-serine  (intracellular)
   Genes: RGE_21870 or RGE_28040

7. L-serine hydro-lyase [adding 1-C-(indol-3-yl)glycerol 3-phosphate; L-tryptophan and glyceraldehyde-3-phosphate-forming] (MNXR5139_i), EC 4.2.1.20
   H2O + D-glyceraldehyde 3-phosphate + L-tryptophan zwitterion ⇌ L-serine + (1S,2R)-1-C-(indol-3-yl)glycerol 3-phosphate(2-)  (intracellular)
   Genes: RGE_12540 or RGE_12550 or RGE_26940

8. L-serine hydro-lyase (adding hydrogen sulfide, L-cysteine-forming) (MNXR35532_i), EC 4.2.1.22, 4.4.1.1
   H2O + L-cysteine zwitterion ⇌ H(+) + L-serine + hydrogen sulfide  (intracellular)
   Genes: RGE_20080

9. L-Serine:glyoxylate aminotransferase (MNXR5465_i), EC 2.6.1.45
   L-serine + glyoxylate ⇌ glycine + 3-hydroxypyruvate  (intracellular)
   Genes: RGE_02450 or RGE_38960

10. L-Allothreonine acetaldehyde-lyase (MNXR5056_i), EC 4.1.2.48, 4.1.2.49, 4.1.2.5
   glycine + acetaldehyde ⇌ L-allothreonine zwitterion  (intracellular)
   Genes: RGE_36580

11. L-threonine acetaldehyde-lyase (glycine-forming) (MNXR5055_i), EC 4.1.2.48, 4.1.2.5
   glycine + acetaldehyde ⇌ L-threonine zwitterion  (intracellular)
   Genes: RGE_36580

12. L-threonine ammonia-lyase (2-oxobutanoate-forming) (MNXR5058_i), EC 4.3.1.19
   NH4(+) + 2-oxobutanoate ⇌ L-threonine zwitterion  (intracellular)
   Genes: RGE_00690 or RGE_08060 or RGE_13660

13. O-phospho-L-homoserine phosphate-lyase (adding water;L-threonine-forming) (MNXR5064_i), EC 4.2.3.1, 4.2.99.2
   O-phosphonato-L-homoserine(2-) + H2O ⇌ L-threonine zwitterion + phosphate  (intracellular)
   Genes: RGE_32580

14. glycine:lipoylprotein oxidoreductase (decarboxylating and acceptor-aminomethylating) (MNXR55549_i), EC 1.4.4.2
   CO(2) + S(8)-aminomethyldihydrolipoylprotein ⇌ glycine + lipoylprotein  (intracellular)
   Genes: RGE_15940

15. dihydrolipoylprotein:NAD+ oxidoreductase (MNXR2572_i), EC 1.8.1.4
   H(+) + NADH(2-) + lipoylprotein ⇌ dihydrolipoylprotein + NAD(+)  (intracellular)
   Genes: RGE_23670 or RGE_27720

16. S-aminomethyldihydrolipoylprotein:(6S)-tetrahydrofolate aminomethyltransferase (ammonia-forming) (MNXR55550_i), EC 2.1.2.10
   NH4(+) + dihydrolipoylprotein + (6R)-5,10-methylenetetrahydrofolate ⇌ (6S)-5,6,7,8-tetrahydrofolate + S(8)-aminomethyldihydrolipoylprotein  (intracellular)
   Genes: RGE_15960 or RGE_02450 or RGE_38960

17. 3-Phospho-D-glycerate:NAD+ 2-oxidoreductase (MNXR4184_i), EC 1.1.1.95
   H(+) + NADH(2-) + 3-phospho-hydroxypyruvate ⇌ 3-phospho-D-glycerate + NAD(+)  (intracellular)
   Genes: RGE_32770 or RGE_33970

18. 2-Phospho-D-glycerate 2,3-phosphomutase (MNXR4195_i), EC 5.4.2.1, 5.4.2.4
   3-phospho-D-glycerate ⇌ 2-phospho-D-glycerate  (intracellular)
   Genes: RGE_41950 or RGE_44310 or RGE_46250

19. L-Homoserine:NAD+ oxidoreductase (MNXR3044_i), EC 1.1.1.3
   H(+) + NADH(2-) + L-aspartate 4-semialdehyde ⇌ L-homoserine zwitterion + NAD(+)  (intracellular)
   Genes: RGE_32590

20. ATP:L-homoserine O-phosphotransferase (MNXR3047_i), EC 2.7.1.39
   H(+) + O-phosphonato-L-homoserine(2-) + ADP ⇌ ATP + L-homoserine zwitterion  (intracellular)
   Genes: RGE_32950 or RGE_33890

21. L-homoserine:NADP+ oxidoreductase (MNXR3045_i), EC 1.1.1.3
   H(+) + L-aspartate 4-semialdehyde + NADPH ⇌ L-homoserine zwitterion + NADP(+)  (intracellular)
   Genes: RGE_32590

22. L-Aspartate-4-semialdehyde:NADP+ oxidoreductase (phosphorylating) (MNXR832_i), EC 1.2.1.11
   H(+) + 4-phosphonato-L-aspartic acid(2-) + NADPH ⇌ L-aspartate 4-semialdehyde + NADP(+) + phosphate  (intracellular)
   Genes: RGE_12500

23. D-Glycerate:NADP+ 2-oxidoreductase (MNXR3016_i), EC 1.1.1.79, 1.1.1.81, 1.1.1.92
   H(+) + 3-hydroxypyruvate + NADPH ⇌ D-glycerate + NADP(+)  (intracellular)
   Genes: RGE_00220 or RGE_45190

24. D-Glycerate:NAD+ 2-oxidoreductase (MNXR2769_i), EC 1.1.1.26, 1.1.1.29, 1.1.1.79, 1.1.1.81
   H(+) + NADH(2-) + 3-hydroxypyruvate ⇌ D-glycerate + NAD(+)  (intracellular)
   Genes: RGE_00220 or RGE_45190

25. R08557 (MNXR1151_i), EC 1.1.1.-, 1.1.1.1, 1.1.99.1
   H(+) + NADH(2-) + betaine aldehyde ⇌ NAD(+) + choline  (intracellular)
   Genes: RGE_25350

26. choline:acceptor 1-oxidoreductase (MNXR56289_i), EC 1.1.99.1
   choline + an oxidized electron acceptor ⇌ AH2 + betaine aldehyde  (intracellular)
   Genes: RGE_25350

27. R08558 (MNXR18214_i), EC 1.1.1.-, 1.1.1.1
   H(+) + betaine aldehyde + NADPH ⇌ NADP(+) + choline  (intracellular)
   Genes: RGE_25350

28. ATP:L-aspartate 4-phosphotransferase (MNXR861_i), EC 2.7.2.4
   ATP + L-aspartate(1-) ⇌ 4-phosphonato-L-aspartic acid(2-) + ADP  (intracellular)
   Genes: RGE_31600

29. 3-Phosphoserine:2-oxoglutarate aminotransferase (MNXR32268_i), EC 2.6.1.52
   2-oxoglutarate + O-phospho-L-serine ⇌ 3-phospho-hydroxypyruvate + L-glutamate  (intracellular)
   Genes: RGE_11820

30. D-serine ammonia-lyase (MNXR4811_i), EC 4.3.1.18
   NH4(+) + pyruvate ⇌ D-serine zwitterion  (intracellular)
   Genes: RGE_37150